Cysteine and methionine metabolism in Treponema pallidum subsp. endemicum
Subsystem of 53436.3 (emmamglass/Bacterial_Pathogens_GENRE_Database), a genome-scale metabolic model of Treponema pallidum subsp. endemicum. It holds 8 reactions and 6 genes.
The model file names no subsystems; reactions are grouped by the subsystem or pathway that their identifiers have in BiGG, VMH, KEGG or MetaCyc, so a group may be only a fragment of its pathway.
Gene identifiers with a prefix, such as tpa:TP_0794, appear to be sequence matches in KEGG and can belong to other species.

1. Methionine Adenosyltransferase, EC 2.5.1.6
   L-Methionine + H2O + ATP → Phosphate + PPi + S-Adenosyl-L-methionine + H+  (cytosol)
   Genes: tpa:TP_0794

2. DNA (cytosine-5-)-methyltransferase, EC 2.1.1.37
   DNA cytosine + S-Adenosyl-L-methionine ⇌ DNA 5-methylcytosine + S-Adenosyl-homocysteine + H+  (cytosol)
   Genes: echg:FY206_05140 or dsw:QR90_05065

3. S-Adenosyl-L-homocysteine homocysteinylribohydrolase, EC 3.2.2.9
   H2O + S-Adenosyl-homocysteine ⇌ S-Ribosylhomocysteine + Adenine  (cytosol)
   Genes: tpa:TP_0170

4. 5'-methylthioadenosine nucleosidase, EC 3.2.2.16, 3.2.2.9
   5-Methylthioadenosine + H2O ⇌ 5-Methylthio-D-ribose + Adenine  (cytosol)
   Genes: tpa:TP_0170

5. L-Methionine methanethiol-lyase (deaminating), EC 4.4.1.11
   H2O + L-Methionine → 2-Oxobutyrate + MTTL + NH3  (cytosol)
   Genes: cbi:CLJ_B0032

6. L-Cysteate:2-oxoglutarate aminotransferase, EC 2.6.1.1
   L-Cysteate + 2-Oxoglutarate ⇌ 3-Sulfopyruvate + L-Glutamate  (cytosol)
   Genes: tpu:TPADAL_0223

7. 3-Sulfino-L-Alanine:2-Oxoglutarate Aminotransferase, EC 2.6.1.1
   3-Sulfinoalanine + 2-Oxoglutarate ⇌ 3-Sulfinopyruvate + L-Glutamate  (cytosol)
   Genes: tpu:TPADAL_0223

8. CGT, EC 2.6.1.1, 2.6.1.3
   Mercaptopyruvate + L-Glutamate ⇌ 2-Oxoglutarate + L-Cysteine  (cytosol)
   Genes: tpu:TPADAL_0223